Transport, Inner Membrane in Cutibacterium avidum 44067
Subsystem of EMBL GEMs Cutibacterium avidum 44067, a genome-scale metabolic model of Cutibacterium avidum 44067. It holds 92 reactions and 40 genes.
The model file names no subsystems; reactions are grouped by the subsystem or pathway that their identifiers have in BiGG, VMH, KEGG or MetaCyc, so a group may be only a fragment of its pathway.

1. 1,2 diacylglycerol transport via flipping (periplasm to cytoplasm, n-C12:0)
   1,2-Diacyl-sn-glycerol (didodecanoyl, n-C12:0) [periplasm] → 1,2-Diacyl-sn-glycerol (didodecanoyl, n-C12:0) [cytosol]

2. 1,2 diacylglycerol transport via flipping (periplasm to cytoplasm, n-C16:0)
   1,2-Diacyl-sn-glycerol (dihexadecanoyl, n-C16:0) [periplasm] → 1,2-Diacyl-sn-glycerol (dihexadecanoyl, n-C16:0) [cytosol]

3. 2-Acyl-sn-glycero-3-phosphoethanolamine (n-C12:0) transporter via facilitated diffusion (periplasm)
   2-Acyl-sn-glycero-3-phosphoethanolamine (n-C12:0) [periplasm] → 2-Acyl-sn-glycero-3-phosphoethanolamine (n-C12:0) [cytosol]

4. 2-Acyl-sn-glycero-3-phosphoethanolamine (n-C14:0) transporter via facilitated diffusion (periplasm)
   2-Acyl-sn-glycero-3-phosphoethanolamine (n-C14:0) [periplasm] → 2-Acyl-sn-glycero-3-phosphoethanolamine (n-C14:0) [cytosol]

5. 2-Acyl-sn-glycero-3-phosphoethanolamine (n-C14:1) transporter via facilitated diffusion (periplasm)
   2-Acyl-sn-glycero-3-phosphoethanolamine (n-C14:1) [periplasm] → 2-Acyl-sn-glycero-3-phosphoethanolamine (n-C14:1) [cytosol]

6. 2-Acyl-sn-glycero-3-phosphoethanolamine (n-C16:0) transporter via facilitated diffusion (periplasm)
   2-Acyl-sn-glycero-3-phosphoethanolamine (n-C16:0) [periplasm] → 2-Acyl-sn-glycero-3-phosphoethanolamine (n-C16:0) [cytosol]

7. 2-Acyl-sn-glycero-3-phosphoethanolamine (n-C16:1) transporter via facilitated diffusion (periplasm)
   2-Acyl-sn-glycero-3-phosphoethanolamine (n-C16:1) [periplasm] → 2-Acyl-sn-glycero-3-phosphoethanolamine (n-C16:1) [cytosol]

8. 2-Acyl-sn-glycero-3-phosphoethanolamine (n-C18:0) transporter via facilitated diffusion (periplasm)
   2-Acyl-sn-glycero-3-phosphoethanolamine (n-C18:0) [periplasm] → 2-Acyl-sn-glycero-3-phosphoethanolamine (n-C18:0) [cytosol]

9. 2-Acyl-sn-glycero-3-phosphoglycerol (n-C14:0) transporter via facilitated diffusion (periplasm)
   2-Acyl-sn-glycero-3-phosphoglycerol (n-C14:0) [periplasm] → 2-Acyl-sn-glycero-3-phosphoglycerol (n-C14:0) [cytosol]

10. 2-Acyl-sn-glycero-3-phosphoglycerol (n-C14:1) transporter via facilitated diffusion (periplasm)
   2-Acyl-sn-glycero-3-phosphoglycerol (n-C14:1) [periplasm] → 2-Acyl-sn-glycero-3-phosphoglycerol (n-C14:1) [cytosol]

11. 2-Acyl-sn-glycero-3-phosphoglycerol (n-C18:0) transporter via facilitated diffusion (periplasm)
   2-Acyl-sn-glycero-3-phosphoglycerol (n-C18:0) [periplasm] → 2-Acyl-sn-glycero-3-phosphoglycerol (n-C18:0) [cytosol]

12. 2-Acyl-sn-glycero-3-phosphoglycerol (n-C18:1) transporter via facilitated diffusion (periplasm)
   2-Acyl-sn-glycero-3-phosphoglycerol (n-C18:1) [periplasm] → 2-Acyl-sn-glycero-3-phosphoglycerol (n-C18:1) [cytosol]

13. Na+/Isovalerate symport (periplasm)
   Sodium [periplasm] + 3-Methylbutanoic acid [periplasm] → Sodium [cytosol] + 3-Methylbutanoic acid [cytosol]

14. 3OXOADPt LPAREN pp RPAREN
   H+ [periplasm] + 3-Oxoadipate [periplasm] ⇌ H+ [cytosol] + 3-Oxoadipate [cytosol]
   Genes: PALO_RS11205 [WP_015583635_1]

15. N-acetylneuraminate proton symport (periplasm)
   N-Acetylneuraminate [periplasm] + H+ [periplasm] → N-Acetylneuraminate [cytosol] + H+ [cytosol]
   Genes: PALO_RS00975 [WP_004809227_1]

16. Adenine transport via proton symport (reversible) (periplasm)
   Adenine [periplasm] + H+ [periplasm] ⇌ Adenine [cytosol] + H+ [cytosol]
   Genes: WP_023033323.1

17. Adenosine transport in via proton symport (periplasm)
   Adenosine [periplasm] + H+ [periplasm] ⇌ Adenosine [cytosol] + H+ [cytosol]

18. 2-oxoglutarate reversible transport via symport (periplasm)
   2-Oxoglutarate [periplasm] + H+ [periplasm] ⇌ 2-Oxoglutarate [cytosol] + H+ [cytosol]
   Genes: PALO_RS11205 [WP_015583635_1]

19. L-alanine transport in via proton symport (periplasm)
   L-Alanine [periplasm] + H+ [periplasm] → L-Alanine [cytosol] + H+ [cytosol]
   Genes: WP_015582321.1 or PALO_RS10900 [WP_036909904_1]

20. Arginine/agmatine antiport (periplasm)
   Agmatine [cytosol] + L-Arginine [periplasm] ⇌ L-Arginine [cytosol] + Agmatine [periplasm]

21. Arginine/ornithine antiporter (periplasm)
   Ornithine [cytosol] + L-Arginine [periplasm] ⇌ L-Arginine [cytosol] + Ornithine [periplasm]
   Genes: PALO_RS07855 [WP_015583117_1]

22. Putrescine/ornithine antiporter (periplasm)
   Ornithine [cytosol] + Putrescine [periplasm] ⇌ Putrescine [cytosol] + Ornithine [periplasm]

23. L-ascorbate transport via PEP:Pyr PTS (periplasm)
   Phosphoenolpyruvate [cytosol] + L-Ascorbate [periplasm] → L-ascorbate-6-phosphate [cytosol] + Pyruvate [cytosol]

24. L-asparagine reversible transport via proton symport (periplasm)
   L-Asparagine [periplasm] + H+ [periplasm] ⇌ L-Asparagine [cytosol] + H+ [cytosol]
   Genes: PALO_RS08770 [WP_004810622_1]

25. L-asparate transport via proton symport (3 H) (periplasm)
   L-Aspartate [periplasm] + 3 H+ [periplasm] → L-Aspartate [cytosol] + 3 H+ [cytosol]
   Genes: PALO_RS05860 [WP_015582800_1] or PALO_RS10165 [WP_015583478_1]

26. Beta-alanine transport in via proton symport (periplasm)
   Beta-Alanine [periplasm] + H+ [periplasm] → Beta-Alanine [cytosol] + H+ [cytosol]
   Genes: WP_015582321.1 or PALO_RS10900 [WP_036909904_1]

27. Benzoate transport in via proton symport (periplasm)
   H+ [periplasm] + Benzoate [periplasm] → H+ [cytosol] + Benzoate [cytosol]
   Genes: PALO_RS06675 [WP_015582936_1]

28. Cellobiose transport via PEPPyr PTS
   Phosphoenolpyruvate [cytosol] + Cellobiose [extracellular space] → Pyruvate [cytosol] + 6pgg c [cytosol]

29. CO2 transporter via diffusion (periplasm)
   CO2 [periplasm] ⇌ CO2 [cytosol]
   Genes: none (spontaneous)

30. D-alanine transport in via proton symport (periplasm)
   D-Alanine [periplasm] + H+ [periplasm] → D-Alanine [cytosol] + H+ [cytosol]
   Genes: WP_015582321.1 or PALO_RS10900 [WP_036909904_1]

31. D-lactate transport via proton symport (periplasm)
   H+ [periplasm] + D-Lactate [periplasm] ⇌ H+ [cytosol] + D-Lactate [cytosol]
   Genes: PALO_RS09850 [WP_015583423_1]

32. Deoxy D ribose transport via proton symport periplasm
   H+ [periplasm] + Deoxyribose [periplasm] ⇌ H+ [cytosol] + Deoxyribose [cytosol]
   Genes: fucP [WP_015583177_1]

33. D-serine transport in via proton symport (periplasm)
   H+ [periplasm] + D-Serine [periplasm] → H+ [cytosol] + D-Serine [cytosol]
   Genes: WP_015582321.1 or PALO_RS10900 [WP_036909904_1]

34. Ethanol reversible transport via diffusion (periplasm)
   Ethanol [periplasm] ⇌ Ethanol [cytosol]
   Genes: none (spontaneous)

35. Iron (II) transport via ABC system (GTP) (periplasm)
   GTP [cytosol] + H2O [cytosol] + Fe2+ [periplasm] → Fe2+ [cytosol] + GDP [cytosol] + H+ [cytosol] + Phosphate [cytosol]
   Genes: era [WP_015582884_1]

36. Iron (III) transport via ABC system (GTP) (periplasm)
   GTP [cytosol] + H2O [cytosol] + Fe3+ [periplasm] → Fe3+ [cytosol] + GDP [cytosol] + H+ [cytosol] + Phosphate [cytosol]
   Genes: era [WP_015582884_1]

37. Fumarate transport via proton symport (3 H) (periplasm)
   Fumarate [periplasm] + 3 H+ [periplasm] → Fumarate [cytosol] + 3 H+ [cytosol]
   Genes: dcuC [WP_004811521_1] or PALO_RS05860 [WP_015582800_1] or PALO_RS10165 [WP_015583478_1]

38. Succinate:fumarate antiporter (periplasm)
   Succinate [cytosol] + Fumarate [periplasm] ⇌ Fumarate [cytosol] + Succinate [periplasm]
   Genes: dcuC [WP_004811521_1] or PALO_RS05860 [WP_015582800_1] or PALO_RS10165 [WP_015583478_1]

39. Succintate transport via proton symport (3 H) (periplasm)
   3 H+ [periplasm] + Succinate [periplasm] → 3 H+ [cytosol] + Succinate [cytosol]
   Genes: PALO_RS05860 [WP_015582800_1] or PALO_RS10165 [WP_015583478_1]

40. D-gluconate transport via proton symport, reversible (periplasm)
   D-Gluconate [periplasm] + H+ [periplasm] ⇌ D-Gluconate [cytosol] + H+ [cytosol]
   Genes: PALO_RS07170 [WP_015583011_1]

41. D-glucuronate transport via proton symport, reversible (periplasm)
   D-Glucuronate [periplasm] + H+ [periplasm] ⇌ D-Glucuronate [cytosol] + H+ [cytosol]

42. Sn-Glycerol 3-phosphate transport via ABC system (periplasm), EC 3.6.3.20
   ATP [cytosol] + H2O [cytosol] + Glycerol 3-phosphate [periplasm] → ADP [cytosol] + Glycerol 3-phosphate [cytosol] + H+ [cytosol] + Phosphate [cytosol]

43. Glycerol-3-phosphate : phosphate antiporter (periplasm)
   Phosphate [cytosol] + Glycerol 3-phosphate [periplasm] → Glycerol 3-phosphate [cytosol] + Phosphate [periplasm]

44. Glycolate transport via proton symport, reversible (periplasm)
   Glycolate [periplasm] + H+ [periplasm] ⇌ Glycolate [cytosol] + H+ [cytosol]
   Genes: PALO_RS09850 [WP_015583423_1]

45. Glycerol transport via channel (periplasm)
   Glycerol [cytosol] ⇌ Glycerol [periplasm]
   Genes: none (spontaneous)

46. Glycine transport in via proton symport (periplasm)
   Glycine [periplasm] + H+ [periplasm] → Glycine [cytosol] + H+ [cytosol]
   Genes: WP_015582321.1 or PALO_RS10900 [WP_036909904_1]

47. Guanosine transport in via proton symport (periplasm)
   Guanosine [periplasm] + H+ [periplasm] → Guanosine [cytosol] + H+ [cytosol]

48. H2O transport via diffusion (periplasm)
   H2O [periplasm] ⇌ H2O [cytosol]
   Genes: none (spontaneous)

49. H2s transport (periplasm)
   Hydrogen sulfide [cytosol] → Hydrogen sulfide [periplasm]
   Genes: none (spontaneous)

50. Hexanoate transport via proton symport, reversible (periplasm)
   H+ [periplasm] + Hexanoate (n-C6:0) [periplasm] ⇌ H+ [cytosol] + Hexanoate (n-C6:0) [cytosol]

51. L-histidine reversible transport via proton symport (periplasm)
   H+ [periplasm] + L-Histidine [periplasm] ⇌ H+ [cytosol] + L-Histidine [cytosol]
   Genes: PALO_RS00825 [WP_015582052_1]

52. Na+/myo-inositol symporter (periplasm)
   Myo-Inositol [periplasm] + Sodium [periplasm] → Myo-Inositol [cytosol] + Sodium [cytosol]
   Genes: PALO_RS11335 [WP_015583655_1]

53. L-lactate reversible transport via proton symport (periplasm)
   H+ [periplasm] + L-Lactate [periplasm] ⇌ H+ [cytosol] + L-Lactate [cytosol]
   Genes: PALO_RS09850 [WP_015583423_1]

54. L-lysine transport in via proton symport (periplasm)
   H+ [periplasm] + L-Lysine [periplasm] → H+ [cytosol] + L-Lysine [cytosol]
   Genes: PALO_RS07805 [WP_015583110_1]

55. Malate transport via proton symport (3 H) (periplasm)
   3 H+ [periplasm] + L-Malate [periplasm] → 3 H+ [cytosol] + L-Malate [cytosol]
   Genes: PALO_RS05860 [WP_015582800_1] or PALO_RS10165 [WP_015583478_1]

56. Methanol reversible transport via diffusion (periplasm)
   Methanol [periplasm] ⇌ Methanol [cytosol]
   Genes: none (spontaneous)

57. Manganese (Mn+2) transport in via proton symport (periplasm)
   H+ [periplasm] + Mn2+ [periplasm] → H+ [cytosol] + Mn2+ [cytosol]
   Genes: WP_095666471.1 or (PALO_RS01480 [WP_004809092_1] and PALO_RS01475 [WP_004809093_1] and PALO_RS01470 [WP_015582141_1])

58. Phosphatidate transport via ABC system (n-C12:0, periplasm)
   ATP [cytosol] + H2O [cytosol] + 1,2-didodecanoyl-sn-glycerol 3-phosphate [cytosol] → ADP [cytosol] + H+ [cytosol] + Phosphate [cytosol] + 1,2-didodecanoyl-sn-glycerol 3-phosphate [periplasm]
   Genes: PALO_RS09795 [WP_015583415_1]

59. Phosphatidate transport via ABC system (n-C16:0, periplasm)
   ATP [cytosol] + H2O [cytosol] + 1,2-dihexadecanoyl-sn-glycerol 3-phosphate [cytosol] → ADP [cytosol] + H+ [cytosol] + Phosphate [cytosol] + 1,2-dihexadecanoyl-sn-glycerol 3-phosphate [periplasm]
   Genes: PALO_RS09795 [WP_015583415_1]

60. Phosphatidate transport via ABC system (n-C16:1, periplasm)
   ATP [cytosol] + H2O [cytosol] + 1,2-dihexadec-9-enoyl-sn-glycerol 3-phosphate [cytosol] → ADP [cytosol] + H+ [cytosol] + Phosphate [cytosol] + 1,2-dihexadec-9-enoyl-sn-glycerol 3-phosphate [periplasm]
   Genes: PALO_RS09795 [WP_015583415_1]

61. Phosphatidate transport via ABC system (n-C18:0, periplasm)
   ATP [cytosol] + H2O [cytosol] + 1,2-dioctadecanoyl-sn-glycerol 3-phosphate [cytosol] → ADP [cytosol] + H+ [cytosol] + Phosphate [cytosol] + 1,2-dioctadecanoyl-sn-glycerol 3-phosphate [periplasm]
   Genes: PALO_RS09795 [WP_015583415_1]

62. Phosphatidylethanolamine transport via ABC system (n-C12:0, periplasm)
   ATP [cytosol] + H2O [cytosol] + Phosphatidylethanolamine (didodecanoyl, n-C12:0) [cytosol] → ADP [cytosol] + H+ [cytosol] + Phosphate [cytosol] + Phosphatidylethanolamine (didodecanoyl, n-C12:0) [periplasm]
   Genes: PALO_RS01250 [WP_015582121_1] or PALO_RS09795 [WP_015583415_1]

63. Phosphatidylethanolamine transport via ABC system (n-C14:0, periplasm)
   ATP [cytosol] + H2O [cytosol] + Phosphatidylethanolamine (ditetradecanoyl, n-C14:0) [cytosol] → ADP [cytosol] + H+ [cytosol] + Phosphate [cytosol] + Phosphatidylethanolamine (ditetradecanoyl, n-C14:0) [periplasm]
   Genes: PALO_RS09795 [WP_015583415_1]

64. Phosphatidylethanolamine transport via ABC system (n-C14:1, periplasm)
   ATP [cytosol] + H2O [cytosol] + Phosphatidylethanolamine (ditetradec-7-enoyl, n-C14:1) [cytosol] → ADP [cytosol] + H+ [cytosol] + Phosphate [cytosol] + Phosphatidylethanolamine (ditetradec-7-enoyl, n-C14:1) [periplasm]
   Genes: PALO_RS09795 [WP_015583415_1]

65. Phosphatidylethanolamine transport via ABC system (n-C16:0, periplasm)
   ATP [cytosol] + H2O [cytosol] + Phosphatidylethanolamine (dihexadecanoyl, n-C16:0) [cytosol] → ADP [cytosol] + H+ [cytosol] + Phosphate [cytosol] + Phosphatidylethanolamine (dihexadecanoyl, n-C16:0) [periplasm]
   Genes: PALO_RS01250 [WP_015582121_1] or PALO_RS09795 [WP_015583415_1]

66. Phosphatidylethanolamine transport via ABC system (n-C16:1, periplasm)
   ATP [cytosol] + H2O [cytosol] + Phosphatidylethanolamine (dihexadec-9enoyl, n-C16:1) [cytosol] → ADP [cytosol] + H+ [cytosol] + Phosphate [cytosol] + Phosphatidylethanolamine (dihexadec-9enoyl, n-C16:1) [periplasm]
   Genes: PALO_RS01250 [WP_015582121_1] or PALO_RS09795 [WP_015583415_1]

67. Phosphatidylethanolamine transport via ABC system (n-C18:0, periplasm)
   ATP [cytosol] + H2O [cytosol] + Phosphatidylethanolamine (dioctadecanoyl, n-C18:0) [cytosol] → ADP [cytosol] + H+ [cytosol] + Phosphate [cytosol] + Phosphatidylethanolamine (dioctadecanoyl, n-C18:0) [periplasm]
   Genes: PALO_RS01250 [WP_015582121_1] or PALO_RS09795 [WP_015583415_1]

68. Phosphatidylglycerol transport via ABC system (n-C12:0, periplasm)
   ATP [cytosol] + H2O [cytosol] + Phosphatidylglycerol (didodecanoyl, n-C12:0) [cytosol] → ADP [cytosol] + H+ [cytosol] + Phosphate [cytosol] + Phosphatidylglycerol (didodecanoyl, n-C12:0) [periplasm]
   Genes: PALO_RS09795 [WP_015583415_1]

69. Phosphatidylglycerol transport via ABC system (n-C14:0, periplasm)
   ATP [cytosol] + H2O [cytosol] + Phosphatidylglycerol (ditetradecanoyl, n-C14:0) [cytosol] → ADP [cytosol] + H+ [cytosol] + Phosphate [cytosol] + Phosphatidylglycerol (ditetradecanoyl, n-C14:0) [periplasm]
   Genes: PALO_RS09795 [WP_015583415_1]

70. Phosphatidylglycerol transport via ABC system (n-C14:1, periplasm)
   ATP [cytosol] + H2O [cytosol] + Phosphatidylglycerol (ditetradec-7-enoyl, n-C14:1) [cytosol] → ADP [cytosol] + H+ [cytosol] + Phosphate [cytosol] + Phosphatidylglycerol (ditetradec-7-enoyl, n-C14:1) [periplasm]
   Genes: PALO_RS09795 [WP_015583415_1]

71. Phosphatidylglycerol transport via ABC system (n-C16:0, periplasm)
   ATP [cytosol] + H2O [cytosol] + Phosphatidylglycerol (dihexadecanoyl, n-C16:0) [cytosol] → ADP [cytosol] + H+ [cytosol] + Phosphate [cytosol] + Phosphatidylglycerol (dihexadecanoyl, n-C16:0) [periplasm]
   Genes: PALO_RS09795 [WP_015583415_1]

72. Phosphatidylglycerol transport via ABC system (n-C18:0, periplasm)
   ATP [cytosol] + H2O [cytosol] + Phosphatidylglycerol (dioctadecanoyl, n-C18:0) [cytosol] → ADP [cytosol] + H+ [cytosol] + Phosphate [cytosol] + Phosphatidylglycerol (dioctadecanoyl, n-C18:0) [periplasm]
   Genes: PALO_RS09795 [WP_015583415_1]

73. Phosphatidylglycerol transport via ABC system (n-C18:1, periplasm)
   ATP [cytosol] + H2O [cytosol] + Phosphatidylglycerol (dioctadec-11-enoyl, n-C18:1) [cytosol] → ADP [cytosol] + H+ [cytosol] + Phosphate [cytosol] + Phosphatidylglycerol (dioctadec-11-enoyl, n-C18:1) [periplasm]
   Genes: PALO_RS09795 [WP_015583415_1]

74. Phosphatidylglycerophosphate transport via ABC system (n-C16:0, periplasm)
   ATP [cytosol] + H2O [cytosol] + Phosphatidylglycerophosphate (dihexadecanoyl, n-C16:0) [cytosol] → ADP [cytosol] + H+ [cytosol] + Phosphate [cytosol] + Phosphatidylglycerophosphate (dihexadecanoyl, n-C16:0) [periplasm]
   Genes: PALO_RS01250 [WP_015582121_1] or PALO_RS09795 [WP_015583415_1]

75. Phosphatidylglycerophosphate transport via ABC system (n-C18:0, periplasm)
   ATP [cytosol] + H2O [cytosol] + Phosphatidylglycerophosphate (dioctadecanoyl, n-C18:0) [cytosol] → ADP [cytosol] + H+ [cytosol] + Phosphate [cytosol] + Phosphatidylglycerophosphate (dioctadecanoyl, n-C18:0) [periplasm]
   Genes: PALO_RS01250 [WP_015582121_1] or PALO_RS09795 [WP_015583415_1]

76. Protoheme transport via ABC system (periplasm), EC 3.6.3.41
   ATP [cytosol] + H2O [cytosol] + Protoheme [cytosol] → ADP [cytosol] + H+ [cytosol] + Phosphate [cytosol] + Protoheme [periplasm]

77. L-phenylalanine reversible transport via proton symport (periplasm)
   H+ [periplasm] + L-Phenylalanine [periplasm] ⇌ H+ [cytosol] + L-Phenylalanine [cytosol]
   Genes: PALO_RS00825 [WP_015582052_1]

78. H+/Propionate symporter (periplasm)
   H+ [periplasm] + Propionate (n-C3:0) [periplasm] → H+ [cytosol] + Propionate (n-C3:0) [cytosol]

79. Putrescine transport via ABC system (periplasm), EC 3.6.3.31
   ATP [cytosol] + H2O [cytosol] + Putrescine [periplasm] → ADP [cytosol] + H+ [cytosol] + Phosphate [cytosol] + Putrescine [cytosol]
   Genes: WP_015582124.1

80. Putrescine transport in via proton symport
   H+ [periplasm] + Putrescine [periplasm] → H+ [cytosol] + Putrescine [cytosol]
   Genes: PALO_RS06235 [WP_015582854_1]

81. D-ribose transport via ABC system (periplasm), EC 3.6.3.17
   ATP [cytosol] + H2O [cytosol] + D-Ribose [periplasm] → ADP [cytosol] + H+ [cytosol] + Phosphate [cytosol] + D-Ribose [cytosol]
   Genes: PALO_RS02270 [WP_015582244_1] and rbsD [WP_015583534_1] and PALO_RS10495 [WP_015583536_1] and PALO_RS10500 [WP_036909896_1]

82. L-tryptophan reversible transport via proton symport (periplasm)
   H+ [periplasm] + L-Tryptophan [periplasm] ⇌ H+ [cytosol] + L-Tryptophan [cytosol]
   Genes: PALO_RS00825 [WP_015582052_1]

83. L-tyrosine reversible transport via proton symport (periplasm)
   H+ [periplasm] + L-Tyrosine [periplasm] ⇌ H+ [cytosol] + L-Tyrosine [cytosol]
   Genes: PALO_RS00825 [WP_015582052_1]

84. Uracil transport in via proton symport (periplasm)
   H+ [periplasm] + Uracil [periplasm] → H+ [cytosol] + Uracil [cytosol]
   Genes: PALO_RS08215 [WP_015583170_1]

85. L-cysteine export via ABC system (cytoplasm to periplasm), EC 3.6.3.21
   ATP [cytosol] + L-Cysteine [cytosol] + H2O [cytosol] → ADP [cytosol] + H+ [cytosol] + Phosphate [cytosol] + L-Cysteine [periplasm]
   Genes: PALO_RS06930 [WP_015582971_1] and PALO_RS06935 [WP_023033367_1]

86. L-cysteine uptake via ABC system (periplasm), EC 3.6.3.21
   ATP [cytosol] + H2O [cytosol] + L-Cysteine [periplasm] → ADP [cytosol] + L-Cysteine [cytosol] + H+ [cytosol] + Phosphate [cytosol]

87. D-arabinose transport via proton symport (periplasm)
   H+ [periplasm] + D Arabinose [periplasm] → H+ [cytosol] + D Arabinose [cytosol]

88. D-arabinose transport via proton antiport (periplasm)
   H+ [periplasm] + D Arabinose [cytosol] → H+ [cytosol] + D Arabinose [periplasm]
   Genes: PALO_RS00325 [WP_015581982_1]

89. Glutathione export via ABC system (cytoplasm to periplasm)
   ATP [cytosol] + Reduced glutathione [cytosol] + H2O [cytosol] → ADP [cytosol] + H+ [cytosol] + Phosphate [cytosol] + Reduced glutathione [periplasm]
   Genes: PALO_RS06930 [WP_015582971_1] and PALO_RS06935 [WP_023033367_1]

90. Reduced glutathione via ABC system (periplasm)
   ATP [cytosol] + H2O [cytosol] + Reduced glutathione [periplasm] → ADP [cytosol] + Reduced glutathione [cytosol] + H+ [cytosol] + Phosphate [cytosol]
   Genes: (PALO_RS04610 [WP_004811119_1] and PALO_RS00120 [WP_015581951_1] and PALO_RS04600 [WP_015582610_1] and WP_041710090.1) or (PALO_RS04610 [WP_004811119_1] and PALO_RS04600 [WP_015582610_1] and PALO_RS04605 [WP_015582611_1] and WP_041710090.1)

91. L-threonine efflux transport via proton antiport (periplasm)
   L-Threonine [cytosol] + H+ [periplasm] → H+ [cytosol] + L-Threonine [periplasm]
   Genes: PALO_RS06480 [WP_041710060_1]

92. L-threonine reversible transport via proton symport (periplasm)
   H+ [periplasm] + L-Threonine [periplasm] ⇌ H+ [cytosol] + L-Threonine [cytosol]